P_merdae (behzadk/ParaGEM): Pyruvate metabolism
Organism: an organism or community that the file does not name
6 reactions and 7 genes.
The model file names no subsystems; reactions are grouped by the subsystem or pathway that their identifiers have in BiGG, VMH, KEGG or MetaCyc, so a group may be only a fragment of its pathway.

- Acetate + ATP ⇌ Acetyl phosphate + ADP in the cytosol. Acetate kinase (EC 2.7.2.15), encoded by EDN85392_1.
- Acetyl-CoA + Phosphate ⇌ Acetyl phosphate + CoA in the cytosol. Phosphotransacetylase (EC 2.3.1.8), encoded by EDN85393_1. Closed in the default model.
- Acetol + H+ + NADPH → (S)-Propane-1,2-diol + NADP+ in the cytosol. Aldose reductase (acetol), no gene assigned.
- D-Lactate + NAD+ ⇌ H+ + NADH + Pyruvate in the cytosol. D-lactate dehydrogenase (EC 1.1.1.28), encoded by EDN86566_1.
- CoA + Pyruvate → Acetyl-CoA + Formate in the cytosol. Pyruvate formate lyase (EC 2.3.1.54), encoded by EDN85216_1 or (EDN85215_1 and EDN85216_1).
- H+ + Oxaloacetate → CO2 + Pyruvate in the cytosol. Oxaloacetate decarboxylase (EC 4.1.1.3), encoded by EDN86093_1 or (EDN85898_1 and EDN86093_1).

Genes: EDN85392_1, EDN86566_1, EDN86093_1, EDN85898_1, EDN85216_1, EDN85215_1, EDN85393_1